Tryptophan metabolism in Staphylococcus epidermidis VCU127
Subsystem of AGORA2 Staphylococcus epidermidis VCU127, a genome-scale metabolic model of Staphylococcus epidermidis VCU127, version 2.01. It holds 14 reactions and 21 genes.

reaction | equation | compartment | EC | gene rule | PMID
ACACT1r: Acetyl Coenzyme A C-Acetyltransferase | 2 Acetyl-CoA ⇌ Acetoacetyl-CoA + Coenzyme A | cytosol | 2.3.1.9 | (SEVCU127_RS03675 or SEVCU127_RS10730) or (SEVCU127_RS03675 or SEVCU127_RS10730 or EQW00_RS10910 [WP_001832124.1]) | -
AMCOXO: 2-Aminomuconate Reductase | 2-aminomuconate(2-) + Water + proton + Nicotinamide adenine dinucleotide phosphate - reduced → 2-oxoadipate(2-) + Nicotinamide adenine dinucleotide phosphate + Ammonium | cytosol | 1.5.1.- | WP_002438089.1 | -
ANS: anthranilate synthase | chorismate + L-glutamine → anthranilate + L-glutamate + proton + Pyruvate | cytosol | 4.1.3.27 | 904343.3.1072_1.peg or 904343.3.1073_2.peg | -
ANPRT: anthranilate phosphoribosyltransferase | anthranilate + 5-Phospho-alpha-D-ribose 1-diphosphate → Diphosphate + N-(5-Phospho-D-ribosyl)anthranilate | cytosol | 2.4.2.18 | 904343.3.1074_5.peg | -
PRAI: phosphoribosylanthranilate isomerase | N-(5-Phospho-D-ribosyl)anthranilate ⇌ 1-(2-Carboxyphenylamino)-1-deoxy-D-ribulose 5-phosphate | cytosol | 5.3.1.24 | 904343.3.1076_6.peg | -
IGPS: indole-3-glycerol-phosphate synthase | 1-(2-Carboxyphenylamino)-1-deoxy-D-ribulose 5-phosphate + proton → C-(3-Indolyl)-glycerol 3-phosphate + Carbon dioxide + Water | cytosol | 4.1.1.48 | 904343.3.1075_9.peg | -
TRPS1: tryptophan synthase (indoleglycerol phosphate) | C-(3-Indolyl)-glycerol 3-phosphate + L-serine → Glyceraldehyde 3-phosphate + Water + L-tryptophan | cytosol | 4.2.1.20 | 904343.3.1077_11.peg or 904343.3.1078_10.peg | -
TRPS3r: (1S,2R)-1-C-(indol-3-yl)glycerol 3-phosphate | C-(3-Indolyl)-glycerol 3-phosphate ⇌ Glyceraldehyde 3-phosphate + Indole | cytosol | 4.2.1.20 | (SEVCU127_RS05900 and SEVCU127_RS05895) or SEVCU127_RS07030 | -
TRPS2: tryptophan synthase (indole) | Indole + L-serine → Water + L-tryptophan | cytosol | 4.2.1.122, 4.2.1.20 | (SEVCU127_RS05900 and SEVCU127_RS05895) or SEVCU127_RS07030 | -
ANS2: anthranilate synthase 2 | chorismate + Ammonium → anthranilate + Water + proton + Pyruvate | cytosol | 4.1.3.27 | SEVCU127_RS05920 and SEVCU127_RS05925 | -
FEDHPNTOR: 5-(2-Formylethyl)-4,6-dihydroxypicolinate: NADP+ Oxidoreductase | 5-(beta-Formylethyl)-4,6-dihydroxypicolinate + Water + Nicotinamide adenine dinucleotide phosphate ⇌ 5-(beta-Carboxyethyl)-4,6-dihydroxypicolinate + 2 proton + Nicotinamide adenine dinucleotide phosphate - reduced | cytosol | - | EQW00_RS07295 [WP_001831123.1] or SEVCU127_RS05800 | -
FEDHPOR: 5-(2-Formylethyl)-4,6-dihydroxypicolinate: NAD+ Oxidoreductase | 5-(beta-Formylethyl)-4,6-dihydroxypicolinate + Water + Nicotinamide adenine dinucleotide ⇌ 5-(beta-Carboxyethyl)-4,6-dihydroxypicolinate + 2 proton + Nicotinamide adenine dinucleotide - reduced | cytosol | - | SEVCU127_RS05800 or EQW00_RS07295 [WP_001831123.1] | -
HMR_4227: Catalase | 2 3-hydroxyanthranilate + 4 O2 → Cinnavalininate + 2 Hydrogen peroxide + 4 proton + 2 superoxide | cytosol | 1.11.1.6 | WP_002489651.1 or SEVCU127_RS10170 | -
PCLAD: Picolinic Acid Decarboxylase | cis,cis-2-amino-3-(3-oxoprop-1-enyl)but-2-enedioate + proton → 2-aminomuconate 6-semialdehyde(1-) + Carbon dioxide | cytosol | 4.1.1.45 | pckA [WP_002489635.1] | -